One subsystem of EMBL GEMs Carnobacterium maltaromaticum LMA28, a genome-scale metabolic model of Carnobacterium maltaromaticum LMA28: 30 reactions and 24 genes.
The model file names no subsystems; reactions are grouped by the subsystem or pathway that their identifiers have in BiGG, VMH, KEGG or MetaCyc, so a group may be only a fragment of its pathway.

1. Acetaldehyde reversible transport
   Acetaldehyde [extracellular space] <-> Acetaldehyde [cytosol]
   Genes: none (spontaneous)

2. 2 oxoglutarate reversible transport via symport
   2-Oxoglutarate [extracellular space] + H+ [extracellular space] <-> 2-Oxoglutarate [cytosol] + H+ [cytosol]
   Genes: WP_015077547.1

3. L arganine reversible transport via proton symport
   L-Arginine [extracellular space] + H+ [extracellular space] -> L-Arginine [cytosol] + H+ [cytosol]
   Genes: QOS94_RS12005 [WP_015075706_1]

4. Butyrate transport via proton symport, reversible
   Butyrate (n-C4:0) [extracellular space] + H+ [extracellular space] <-> Butyrate (n-C4:0) [cytosol] + H+ [cytosol]

5. Benzoate transport (diffusion)
   Benzoate [extracellular space] <-> Benzoate [cytosol]
   Genes: none (spontaneous)

6. Lysine/Cadaverine antiporter
   1,5-Diaminopentane [cytosol] + H+ [extracellular space] + L-Lysine [extracellular space] -> H+ [cytosol] + L-Lysine [cytosol] + 1,5-Diaminopentane [extracellular space]

7. Choline transport via proton symport
   Choline [extracellular space] + H+ [extracellular space] <-> Choline [cytosol] + H+ [cytosol]

8. CO2 transporter via diffusion
   CO2 [extracellular space] <-> CO2 [cytosol]
   Genes: none (spontaneous)

9. Carnitine/butyrobetaine antiporter
   Gamma-butyrobetaine [cytosol] + L-Carnitine [extracellular space] -> L-Carnitine [cytosol] + Gamma-butyrobetaine [extracellular space]

10. Deoxyribose transport via ABC system
   ATP [cytosol] + H2O [cytosol] + Deoxyribose [extracellular space] -> ADP [cytosol] + H+ [cytosol] + Phosphate [cytosol] + Deoxyribose [cytosol]
   Genes: rbsD [WP_010051336_1] and QOS94_RS03190 [WP_010051340_1] and WP_015077334.1 and WP_015077335.1

11. Fumarate transport via proton symport (3 H)
   Fumarate [extracellular space] + 3 H+ [extracellular space] -> Fumarate [cytosol] + 3 H+ [cytosol]
   Genes: WP_015076089.1

12. Glyceraldehyde facilitated diffusion
   D-Glyceraldehyde [extracellular space] <-> D-Glyceraldehyde [cytosol]
   Genes: QOS94_RS00240 [WP_010052433_1]

13. Glycolate transport via proton symport, reversible
   Glycolate [extracellular space] + H+ [extracellular space] <-> Glycolate [cytosol] + H+ [cytosol]

14. Glycerol transport via channel
   Glycerol [cytosol] <-> Glycerol [extracellular space]
   Genes: QOS94_RS00240 [WP_010052433_1] or WP_015075885.1

15. Guanine reversible transport via proton symport
   Guanine [extracellular space] + H+ [extracellular space] -> Guanine [cytosol] + H+ [cytosol]
   Genes: WP_010051803.1 or WP_015077282.1

16. H2O transport via diffusion
   H2O [extracellular space] <-> H2O [cytosol]
   Genes: WP_015075392.1 (can also be spontaneous)

17. H2St
   Hydrogen sulfide [extracellular space] <-> Hydrogen sulfide [cytosol]
   Genes: none (spontaneous)

18. Hypoxanthine reversible transport via proton symport
   H+ [extracellular space] + Hypoxanthine [extracellular space] -> H+ [cytosol] + Hypoxanthine [cytosol]
   Genes: WP_010051803.1 or WP_015077282.1

19. Potassium reversible transport  via proton symport
   H+ [extracellular space] + Potassium [extracellular space] -> H+ [cytosol] + Potassium [cytosol]
   Genes: QOS94_RS09650 [WP_010050601_1] or WP_010054651.1 or (QOS94_RS09650 [WP_010050601_1] and QOS94_RS05115 [WP_010050668_1])

20. Lactose transport via proton symport
   H+ [extracellular space] + Lactose [extracellular space] <-> H+ [cytosol] + Lactose [cytosol]

21. Sodium proton antiporter  HNA is 11
   Sodium [cytosol] + H+ [extracellular space] -> H+ [cytosol] + Sodium [extracellular space]
   Genes: WP_015075403.1 or WP_015075639.1 or WP_015077578.1

22. Sodium proton antiporter (H:NA is 1.5)
   2 Sodium [cytosol] + 3 H+ [extracellular space] -> 3 H+ [cytosol] + 2 Sodium [extracellular space]
   Genes: WP_015076693.1

23. Ammonia reversible transport
   Ammonium [extracellular space] <-> Ammonium [cytosol]
   Genes: WP_015076941.1 (can also be spontaneous)

24. Nmntp
   H+ [extracellular space] + NMN [extracellular space] -> H+ [cytosol] + NMN [cytosol]

25. O2 transport  diffusion
   O2 [extracellular space] <-> O2 [cytosol]
   Genes: none (spontaneous)

26. Pantothenate sodium symporter
   Sodium [extracellular space] + (R)-Pantothenate [extracellular space] <-> Sodium [cytosol] + (R)-Pantothenate [cytosol]

27. Putrescine/ornithine antiporter
   Ornithine [cytosol] + Putrescine [extracellular space] <-> Putrescine [cytosol] + Ornithine [extracellular space]
   Genes: QOS94_RS05625 [WP_010050838_1]

28. Spermidine transport out via proton antiport
   Spermidine [cytosol] + H+ [extracellular space] -> H+ [cytosol] + Spermidine [extracellular space]
   Genes: WP_015077655.1

29. Succinate transport via proton symport
   H+ [extracellular space] + Succinate [extracellular space] <-> H+ [cytosol] + Succinate [cytosol]
   Genes: WP_016356364.1

30. Urea transport via facilitate diffusion
   Urea [extracellular space] <-> Urea [cytosol]
   Genes: QOS94_RS00240 [WP_010052433_1] or WP_015075798.1

Subsystem: Transport, extracellular